A KEGG organism pathway
Organism: Cryptococcus depauperatus (Eukaryotes > Fungi > Basidiomycetes > Tremellomycetes) (part 6 of 7)
Projected from a reference pathway through KEGG orthologs, so not all of it need apply to this organism.

[Further reactions]
- Heme O <=> Heme A. Heme O + H2O + 2 Acceptor <=> Heme A + 2 Reduced acceptor (R07412, EC 1.17.99.9). Catalysed by heme a synthase: L203_104284 (91088494).
- Heme <=> Biliverdin. Heme + 6 Reduced ferredoxin + 3 Oxygen + 6 H+ <=> Biliverdin + Fe2+ + CO + 6 Oxidized ferredoxin + 3 H2O (R11579, EC 1.14.15.20). Catalysed by heme oxygenase (biliverdin-producing, ferredoxin): L203_103161 (91087372).
- Hydroxyproline <=> L-1-Pyrroline-3-hydroxy-5-carboxylate. Hydroxyproline + NAD+ <=> L-1-Pyrroline-3-hydroxy-5-carboxylate + NADH + H+ (R03291, EC 1.5.1.2). Catalysed by pyrroline-5-carboxylate reductase: L203_104779.
- Hydroxyproline <=> L-1-Pyrroline-3-hydroxy-5-carboxylate. Hydroxyproline + NADP+ <=> L-1-Pyrroline-3-hydroxy-5-carboxylate + NADPH + H+ (R03293, EC 1.5.1.2). Catalysed by pyrroline-5-carboxylate reductase: L203_104779.
- alpha-D-Ribose 1-phosphate <=> D-Ribose 5-phosphate (R01057, EC 5.4.2.2). Catalysed by phosphoglucomutase: L203_106054.
- UMP <=> Uridine. UMP + H2O <=> Uridine + Orthophosphate (R00963, EC 3.1.3.5). Catalysed by 5'-nucleotidase: L203_106393.
- UMP <=> Uracil. UMP + Diphosphate <=> Uracil + 5-Phospho-alpha-D-ribose 1-diphosphate (R00966, EC 2.4.2.9). Catalysed by uracil phosphoribosyltransferase: L203_102064 (91086276), L203_102071 (91086283).
- UMP <=> Uridine. UTP + Uridine <=> UDP + UMP (R00967). Catalysed by uridine kinase: L203_101327.
- UMP <=> Uridine. GTP + Uridine <=> GDP + UMP (R00968, EC 2.7.1.48). Catalysed by uridine kinase: L203_101327.
- UMP <=> Uridine. ITP + Uridine <=> IDP + UMP (R00970). Catalysed by uridine kinase: L203_101327.
- UMP <=> Uridine. dGTP + Uridine <=> dGDP + UMP (R01880). Catalysed by uridine kinase: L203_101327.
- UMP <=> Uridine. dTTP + Uridine <=> dTDP + UMP (R02097). Catalysed by uridine kinase: L203_101327.
- UMP <=> Uridine. dCTP + Uridine <=> dCDP + UMP (R02327). Catalysed by uridine kinase: L203_101327.
- UMP <=> Uridine. dUTP + Uridine <=> dUDP + UMP (R02332). Catalysed by uridine kinase: L203_101327.
- Thiamin diphosphate <=> Thiamin triphosphate. Thiamin diphosphate + ADP <=> Thiamin triphosphate + AMP (R11319, EC 2.7.4.3). Catalysed by adenylate kinase: L203_105326.
- 1-Phosphatidyl-D-myo-inositol <=> Inositol 1-phosphate. 1-Phosphatidyl-D-myo-inositol + H2O <=> Inositol 1-phosphate + 1,2-Diacyl-sn-glycerol (R03332, EC 3.1.4.11, 4.6.1.13). Catalysed by 1-phosphatidylinositol phosphodiesterase: L203_100750 (91084964); phosphatidylinositol phospholipase C, delta: L203_105558.
- Inositol 1-phosphate <=> myo-Inositol. Inositol 1-phosphate + H2O <=> myo-Inositol + Orthophosphate (R01185, EC 3.1.3.25). Catalysed by myo-inositol-1(or 4)-monophosphatase: L203_105034.
- myo-Inositol + CDP-diacylglycerol <=> 1-Phosphatidyl-D-myo-inositol. CDP-diacylglycerol + myo-Inositol <=> CMP + 1-Phosphatidyl-D-myo-inositol (R01802, EC 2.7.8.11). Catalysed by CDP-diacylglycerol--inositol 3-phosphatidyltransferase: L203_102322 (91086534).
- 1-Phosphatidyl-D-myo-inositol <=> 1-Phosphatidyl-1D-myo-inositol 3-phosphate. ATP + 1-Phosphatidyl-D-myo-inositol <=> ADP + 1-Phosphatidyl-1D-myo-inositol 3-phosphate (R03362, EC 2.7.1.137). Catalysed by phosphatidylinositol 3-kinase: L203_101971 (91086183).
- 1-Phosphatidyl-D-myo-inositol <=> 1-Phosphatidyl-1D-myo-inositol 3-phosphate. 1-Phosphatidyl-1D-myo-inositol 3-phosphate + H2O <=> 1-Phosphatidyl-D-myo-inositol + Orthophosphate (R03363, EC 3.1.3.67). Catalysed by phosphatidylinositol-3,4,5-trisphosphate 3-phosphatase and dual-specificity protein phosphatase PTEN: L203_102442 (91086654).
- 1-Phosphatidyl-D-myo-inositol <=> 1-Phosphatidyl-1D-myo-inositol 4-phosphate. 1-Phosphatidyl-1D-myo-inositol 4-phosphate + H2O <=> 1-Phosphatidyl-D-myo-inositol + Orthophosphate (R11680, EC 3.1.3.-). Catalysed by phosphatidylinositol 4-phosphatase: L203_100308 (91084524); phosphatidylinositol 4-phosphatase: L203_104288 (91088498).
- 1-Phosphatidyl-1D-myo-inositol 4-phosphate <=> 1-Phosphatidyl-D-myo-inositol 4,5-bisphosphate. 1-Phosphatidyl-D-myo-inositol 4,5-bisphosphate + H2O <=> 1-Phosphatidyl-1D-myo-inositol 4-phosphate + Orthophosphate (R04404, EC 3.1.3.36). Catalysed by inositol polyphosphate 5-phosphatase INPP5B/F: L203_105322 (91089531); synaptojanin: L203_105979 (91090187).
- (GlcN)1 (Ino(acyl)-P)1 (Man)4 (EtN)1 (P)1 <=> (GlcN)1 (Ino(acyl)-P)1 (Man)4 (EtN)2 (P)2. Phosphatidylethanolamine + G00140 <=> 1,2-Diacyl-sn-glycerol + G00141 (R05923, EC 2.7.-.-). Catalysed by GPI ethanolamine phosphate transferase 2/3 subunit F: L203_102078; GPI ethanolamine phosphate transferase 3 subunit O: L203_105731.
- (GlcN)1 (Ino(acyl)-P)1 (Man)4 (EtN)2 (P)2 <=> (GlcN)1 (Ino(acyl)-P)1 (Man)4 (EtN)3 (P)3. Phosphatidylethanolamine + G00141 <=> 1,2-Diacyl-sn-glycerol + G00151 (R05924, EC 2.7.-.-). Catalysed by GPI ethanolamine phosphate transferase 2/3 subunit F: L203_102078.
- Menaquinone <=> Menaquinol. Menaquinone + H+ + NADH <=> Menaquinol + NAD+ (R02964, EC 1.6.5.2). Catalysed by NAD(P)H dehydrogenase (quinone): L203_101856 (91086068).
- 2-Polyprenyl-6-methoxyphenol <=> 2-Polyprenyl-6-methoxy-1,4-benzoquinone. 2-Polyprenyl-6-methoxyphenol + Oxygen <=> 2-Polyprenyl-6-methoxy-1,4-benzoquinone + H2O (R08773, EC 1.14.13.-). Catalysed by 4-hydroxy-3-polyprenylbenzoate 5-hydroxylase / 2-methoxy-6-polyprenylphenol 4-hydroxylase: L203_101612.
- 2-Polyprenyl-6-methoxy-1,4-benzoquinone <=> 2-Polyprenyl-3-methyl-6-methoxy-1,4-benzoquinone. 2-Polyprenyl-6-methoxy-1,4-benzoquinone + S-Adenosyl-L-methionine <=> 2-Polyprenyl-3-methyl-6-methoxy-1,4-benzoquinone + S-Adenosyl-L-homocysteine (R08774). Catalysed by 2-methoxy-6-polyprenyl-1,4-benzoquinol methylase: L203_103386.
- L-Homocysteine <=> L-Methionine. S-Methyl-L-methionine + L-Homocysteine <=> 2 L-Methionine (R11063, EC 2.1.1.10). Catalysed by homocysteine S-methyltransferase: L203_102452 (91086664).
- Sucrose <=> D-Glucose + D-Fructose. Sucrose + H2O <=> D-Fructose + D-Glucose (R00801, EC 3.2.1.20). Catalysed by alpha-glucosidase: L203_104108 (91088318).
- alpha,alpha-Trehalose <=> D-Glucose. alpha,alpha-Trehalose + H2O <=> 2 D-Glucose (R00010, EC 3.2.1.28). Catalysed by alpha,alpha-trehalase: L203_100479 (91084695), L203_101395 (91085608).
- UDP-glucose <=> alpha,alpha'-Trehalose 6-phosphate. UDP-glucose + alpha-D-Glucose 6-phosphate <=> UDP + alpha,alpha'-Trehalose 6-phosphate (R02737, EC 2.4.1.15). Catalysed by trehalose 6-phosphate synthase: L203_101196 (91085410); trehalose 6-phosphate synthase/phosphatase: L203_100457 (91084673).
- alpha,alpha'-Trehalose 6-phosphate <=> alpha,alpha-Trehalose. alpha,alpha'-Trehalose 6-phosphate + H2O <=> alpha,alpha-Trehalose + Orthophosphate (R02778, EC 3.1.3.12). Catalysed by trehalose 6-phosphate synthase/phosphatase: L203_100457.
- Cellobiose <=> D-Glucose. Cellobiose + H2O <=> 2 D-Glucose (R00306, EC 3.2.1.21). Catalysed by beta-glucosidase: L203_100529.
- Cellulose <=> Cellodextrin. Cellulose + H2O <=> Cellulose + Cellodextrin (R11307, EC 3.2.1.4). Catalysed by endoglucanase: L203_102362 (91086574), L203_102794 (91087005).
- Cellodextrin <=> Cellobiose. Cellodextrin + (n-2) H2O <=> (n-2) D-Glucose + Cellobiose (R02887, EC 3.2.1.21). Catalysed by beta-glucosidase: L203_100529.
- Cellodextrin <=> Cellobiose (R11308, EC 3.2.1.4). Catalysed by endoglucanase: L203_102362, L203_102794.
- UDP-glucose <=> 1,3-beta-D-Glucan. UDP-glucose + 1,3-beta-D-Glucan <=> UDP + 1,3-beta-D-Glucan (R03118, EC 2.4.1.34). Catalysed by 1,3-beta-glucan synthase: L203_106441 (91090649).
- 1,3-beta-D-Glucan <=> D-Glucose. 1,3-beta-D-Glucan + H2O <=> D-Glucose + 1,3-beta-D-Glucan (R00308, EC 3.2.1.58). Catalysed by glucan 1,3-beta-glucosidase: L203_100861 (91085075), L203_101098 (91085312), L203_103601 (91087812), L203_104658 (91088868), L203_106041 (91090249), L203_106304 (91090512).
- beta-D-Glucoside <=> D-Glucose. beta-D-Glucoside + H2O <=> D-Glucose + ROH (R03527, EC 3.2.1.21). Catalysed by beta-glucosidase: L203_100529.
- D-Glucuronolactone <=> D-Glucarate. D-Glucuronolactone + NAD+ + 2 H2O <=> D-Glucarate + NADH + H+ (R02957, EC 1.2.1.3). Catalysed by aldehyde dehydrogenase (NAD+): L203_101206, L203_103783, L203_106424; aldehyde dehydrogenase family 7 member A1: L203_104802.
- L-Xylulose <=> L-Arabitol. L-Arabitol + NAD+ <=> L-Xylulose + NADH + H+ (R01903, EC 1.1.1.12). Catalysed by L-arabinitol 4-dehydrogenase: L203_101244 (91085458).
- O-Succinyl-L-homoserine <=> 2-Oxobutanoate. O-Succinyl-L-homoserine + H2O <=> 2-Oxobutanoate + Succinate + Ammonia (R00999, EC 2.5.1.48). Catalysed by cystathionine gamma-synthase: L203_100927.
- O-Succinyl-L-homoserine <=> L-Homocysteine. O-Succinyl-L-homoserine + Hydrogen sulfide <=> L-Homocysteine + Succinate (R01288, EC 2.5.1.48). Catalysed by cystathionine gamma-synthase: L203_100927.
- Indole-3-acetaldehyde <=> Indole-3-acetate. Indole-3-acetaldehyde + NAD+ + H2O <=> Indole-3-acetate + NADH + H+ (R02678, EC 1.2.1.3). Catalysed by aldehyde dehydrogenase (NAD+): L203_101206, L203_103783, L203_106424; aldehyde dehydrogenase family 7 member A1: L203_104802.
- (Indol-3-yl)acetamide <=> Indole-3-acetate. (Indol-3-yl)acetamide + H2O <=> Indole-3-acetate + Ammonia (R03096, EC 3.5.1.4). Catalysed by amidase: L203_105308, L203_105894, L203_106233.
- L-Tryptophan <=> Indolepyruvate. L-Tryptophan + 2-Oxoglutarate <=> Indolepyruvate + L-Glutamate (R00684, EC 2.6.1.27). Catalysed by tryptophan aminotransferase: L203_103005 (91087216).
- L-Formylkynurenine <=> Formylanthranilate. L-Formylkynurenine + H2O <=> Formylanthranilate + L-Alanine (R03936, EC 3.7.1.3). Catalysed by kynureninase: L203_100997.
- Anthranilate <=> L-Kynurenine. L-Kynurenine + H2O <=> Anthranilate + L-Alanine (R00987, EC 3.7.1.3). Catalysed by kynureninase: L203_100997.
- L-Kynurenine <=> 4-(2-Aminophenyl)-2,4-dioxobutanoate. L-Kynurenine + 2-Oxoglutarate <=> 4-(2-Aminophenyl)-2,4-dioxobutanoate + L-Glutamate (R01956, EC 2.6.1.7). Catalysed by kynurenine aminotransferase: L203_103287 (91087498).
- 3-Hydroxyanthranilate <=> Cinnavalininate. 2 3-Hydroxyanthranilate + 4 Oxygen <=> Cinnavalininate + 2 Superoxide + 2 Hydrogen peroxide + 2 H+ (R02670, EC 1.11.1.6). Catalysed by catalase: L203_100964 (91085178).
- Nicotinate D-ribonucleotide <=> Nicotinate. Nicotinate D-ribonucleotide + Diphosphate + ADP + Orthophosphate <=> Nicotinate + 5-Phospho-alpha-D-ribose 1-diphosphate + ATP + H2O + H+ (R01724, EC 6.3.4.21). Catalysed by nicotinate phosphoribosyltransferase: L203_103778 (91087988).
- Nicotinate <=> Nicotinamide. Nicotinamide + H2O <=> Nicotinate + Ammonia (R01268, EC 3.5.1.19). Catalysed by nicotinamidase: L203_104881 (91089090).
- Nicotinate D-ribonucleotide <=> Deamino-NAD+. Deamino-NAD+ + H2O <=> AMP + Nicotinate D-ribonucleotide (R03004, EC 3.6.1.22). Catalysed by NAD+ diphosphatase: L203_101406 (91085619).
- Nicotinate D-ribonucleotide <=> Nicotinate D-ribonucleoside. Nicotinate D-ribonucleotide + H2O <=> Nicotinate D-ribonucleoside + Orthophosphate (R03346, EC 3.1.3.5). Catalysed by 5'-nucleotidase: L203_106393.
- Nicotinate D-ribonucleotide <=> Nicotinate D-ribonucleoside. Nicotinate D-ribonucleotide + ADP <=> Nicotinate D-ribonucleoside + ATP (R03347, EC 2.7.1.173). Catalysed by nicotinamide/nicotinate riboside kinase: L203_102732 (91086943).
- NAD+ <=> NADP+. ATP + NAD+ <=> ADP + NADP+ (R00104, EC 2.7.1.23). Catalysed by NAD+ kinase: L203_106081 (91090289).
- NAD+ <=> Nicotinamide. NAD+ + Histone N6-acetyl-L-lysine + H2O <=> Nicotinamide + Histone-L-lysine + O-Acetyl-ADP-ribose + H+ (R10633, EC 2.3.1.286). Catalysed by NAD-dependent protein deacetylase SIR2: L203_103591 (91087802), L203_104508 (91088718); NAD-dependent protein deacetylase/lipoamidase sirtuin 4: L203_105233 (91089442).
- NAD+ <=> Nicotinamide. NAD+ + Protein N6-acetyl-L-lysine + H2O <=> Nicotinamide + Protein lysine + O-Acetyl-ADP-ribose + H+ (R10634, EC 2.3.1.286). Catalysed by NAD-dependent protein deacetylase SIR2: L203_103591, L203_104508; NAD-dependent protein deacetylase/lipoamidase sirtuin 4: L203_105233.
- dGDP <=> dGTP. dGTP + Pyruvate <=> dGDP + Phosphoenolpyruvate (R01858, EC 2.7.1.40). Catalysed by pyruvate kinase: L203_105036.
- dGDP <=> dGMP. ATP + dGMP <=> ADP + dGDP (R02090, EC 2.7.4.8). Catalysed by guanylate kinase: L203_104099.
- dCDP <=> dCMP. ATP + dCMP <=> ADP + dCDP (R01665, EC 2.7.4.14). Catalysed by UMP-CMP kinase: L203_103229.
- Links Enzyme N6-(lipoyl)lysine + 4-Methyl-2-oxopentanoate and [Dihydrolipoyllysine-residue (2-methylpropanoyl)transferase] S-(3-methylbutanoyl)dihydrolipoyllysine. 4-Methyl-2-oxopentanoate + Enzyme N6-(lipoyl)lysine <=> [Dihydrolipoyllysine-residue (2-methylpropanoyl)transferase] S-(3-methylbutanoyl)dihydrolipoyllysine + CO2 (R01702, EC 1.2.4.4). Catalysed by 2-oxoisovalerate dehydrogenase E1 component subunit beta: L203_103644.
- Formate <=> CO2. Formate + NAD+ <=> H+ + CO2 + NADH (R00519, EC 1.17.1.9). Catalysed by formate dehydrogenase: L203_105531 (91089740).
- 4-Guanidinobutanamide <=> 4-Guanidinobutanoate. 4-Guanidinobutanamide + H2O <=> 4-Guanidinobutanoate + Ammonia (R03180, EC 3.5.1.4). Catalysed by amidase: L203_105308, L203_105894, L203_106233.
- Pyridoxal phosphate <=> Pyridoxamine phosphate. Pyridoxamine phosphate + H2O + Oxygen <=> Pyridoxal phosphate + Ammonia + Hydrogen peroxide (R00277, EC 1.4.3.5). Catalysed by pyridoxamine 5'-phosphate oxidase: L203_102391, L203_104560.
- Pyridoxamine phosphate <=> Pyridoxamine. ATP + Pyridoxamine <=> ADP + Pyridoxamine phosphate (R02493, EC 2.7.1.35). Catalysed by pyridoxine kinase: L203_102739.
- Pyridoxamine phosphate <=> Pyridoxamine. Pyridoxamine + Orthophosphate <=> Pyridoxamine phosphate + H2O (R02494, EC 3.1.3.74). Catalysed by pyridoxal phosphate phosphatase PHOSPHO2: L203_101639.
- D-Gluconic acid <=> D-Glucono-1,5-lactone. D-Glucono-1,5-lactone + H2O <=> D-Gluconic acid (R01519, EC 3.1.1.17). Catalysed by gluconolactonase: L203_104552.
- D-Gluconic acid <=> 6-Phospho-D-gluconate. ATP + D-Gluconic acid <=> ADP + 6-Phospho-D-gluconate (R01737, EC 2.7.1.12). Catalysed by gluconokinase: L203_100651 (91084866).
- 2-Dehydro-3-deoxy-D-gluconate <=> (4S)-4,6-Dihydroxy-2,5-dioxohexanoate. 2-Dehydro-3-deoxy-D-gluconate + NAD+ <=> (4S)-4,6-Dihydroxy-2,5-dioxohexanoate + NADH + H+ (R01542, EC 1.1.1.127). Catalysed by 2-dehydro-3-deoxy-D-gluconate 5-dehydrogenase: L203_103338 (91087549).
- O-Phospho-L-serine <=> L-Cysteine. O-Phospho-L-serine + Hydrogen sulfide <=> L-Cysteine + Orthophosphate (R07274, EC 2.5.1.47). Catalysed by cysteine synthase: L203_102658, L203_105725.
- Thiamine <=> 5-(2-Hydroxyethyl)-4-methylthiazole + 4-Amino-5-hydroxymethyl-2-methylpyrimidine. Thiamine + H2O <=> 4-Amino-5-hydroxymethyl-2-methylpyrimidine + 5-(2-Hydroxyethyl)-4-methylthiazole + H+ (R02133, EC 3.5.99.2). Catalysed by hydroxymethylpyrimidine/phosphomethylpyrimidine kinase / thiaminase: L203_101266.
- 4-Amino-5-aminomethyl-2-methylpyrimidine <=> 4-Amino-5-hydroxymethyl-2-methylpyrimidine. 4-Amino-5-aminomethyl-2-methylpyrimidine + H2O <=> 4-Amino-5-hydroxymethyl-2-methylpyrimidine + Ammonia (R09993, EC 3.5.99.2). Catalysed by hydroxymethylpyrimidine/phosphomethylpyrimidine kinase / thiaminase: L203_101266.
- Androstenedione <=> 5alpha-Androstane-3,17-dione. 5alpha-Androstane-3,17-dione + NADP+ <=> Androstenedione + NADPH + H+ (R10242, EC 1.3.1.22). Catalysed by 3-oxo-5-alpha-steroid 4-dehydrogenase 1: L203_103627.
- Estrone <=> Estradiol-17beta. Estradiol-17beta + NAD+ <=> Estrone + NADH + H+ (R02352, EC 1.1.1.62). Catalysed by 17beta-estradiol 17-dehydrogenase / very-long-chain 3-oxoacyl-CoA reductase: L203_102918 (91087129).
- Estriol <=> 16alpha-Hydroxyestrone. Estriol + NAD+ <=> 16alpha-Hydroxyestrone + NADH + H+ (R04681, EC 1.1.1.62). Catalysed by 17beta-estradiol 17-dehydrogenase / very-long-chain 3-oxoacyl-CoA reductase: L203_102918.
- Estriol <=> 16alpha-Hydroxyestrone. Estriol + NADP+ <=> 16alpha-Hydroxyestrone + NADPH + H+ (R04682, EC 1.1.1.62). Catalysed by 17beta-estradiol 17-dehydrogenase / very-long-chain 3-oxoacyl-CoA reductase: L203_102918.
- Estrone <=> Estradiol-17beta. Estradiol-17beta + NADP+ <=> Estrone + NADPH + H+ (R02353, EC 1.1.1.62). Catalysed by 17beta-estradiol 17-dehydrogenase / very-long-chain 3-oxoacyl-CoA reductase: L203_102918.
- dTMP <=> dTDP. dTDP + H2O <=> dTMP + Orthophosphate (R02092, EC 3.6.1.5). Catalysed by Golgi apyrase: L203_103217.
- dTDP <=> dTTP. dTTP + H2O <=> dTDP + Orthophosphate (R02095, EC 3.6.1.5). Catalysed by Golgi apyrase: L203_103217.
- Thymidine <=> dTMP. dTMP + H2O <=> Thymidine + Orthophosphate (R01569, EC 3.1.3.5, 3.1.3.89). Catalysed by 5'-nucleotidase: L203_106393; 5'-deoxynucleotidase: L203_104079.
- 8-Amino-7-oxononanoate <=> 7,8-Diaminononanoate. Spermidine + 8-Amino-7-oxononanoate <=> N-(3-Aminopropyl)-4-aminobutanal + 7,8-Diaminononanoate (R13517, EC 2.6.1.127). Catalysed by bifunctional dethiobiotin synthetase / spermidine---8-amino-7-oxononanoate transaminase: L203_104228.
- 7,8-Diaminononanoate <=> 8-Amino-7-(carboxyamino)nonanoate. 7,8-Diaminononanoate + CO2 <=> 8-Amino-7-(carboxyamino)nonanoate (R12933, EC 6.3.3.3). Catalysed by bifunctional dethiobiotin synthetase / spermidine---8-amino-7-oxononanoate transaminase: L203_104228.
- Biotin <=> Biotinyl-5'-AMP. ATP + Biotin <=> Diphosphate + Biotinyl-5'-AMP (R01074, EC 6.3.4.10, 6.3.4.11, 6.3.4.15, 6.3.4.9). Catalysed by biotin---protein ligase: L203_100904 (91085118).
- Biotinyl-5'-AMP <=> Holo-[carboxylase]. Biotinyl-5'-AMP + Apo-[carboxylase] <=> AMP + Holo-[carboxylase] (R05145, EC 6.3.4.10, 6.3.4.11, 6.3.4.15, 6.3.4.9). Catalysed by biotin---protein ligase: L203_100904.
- Urea <=> HCO3-. Urea + 2 H2O <=> HCO3- + 2 Ammonia (R13420, EC 3.5.1.5). Catalysed by urease: L203_105688 (91089897).
- HCO3- <=> CO2. HCO3- + H+ <=> CO2 + H2O (R10092, EC 4.2.1.1). Catalysed by carbonic anhydrase: L203_106307 (91090515).
- Starch <=> Dextrin. Starch <=> Dextrin + Maltose (R02112, EC 3.2.1.1). Catalysed by alpha-amylase: L203_101050 (91085264), L203_101161 (91085375), L203_102563 (91086775), L203_103339 (91087550).
- Maltodextrin <=> Maltose. Maltodextrin + H2O <=> Maltose (R11262, EC 3.2.1.1). Catalysed by alpha-amylase: L203_101050, L203_101161, L203_102563, L203_103339.
- Maltose <=> D-Glucose. Maltose + H2O <=> 2 D-Glucose (R00028, EC 3.2.1.20). Catalysed by alpha-glucosidase: L203_104108.
- Tetrahydrobiopterin <=> 7,8-Dihydrobiopterin. Tetrahydrobiopterin + NADP+ <=> 7,8-Dihydrobiopterin + NADPH + H+ (R11765, EC 1.5.1.3). Catalysed by dihydrofolate reductase: L203_104543.
- Naringenin <=> Naringenin 7-O-beta-D-glucoside. Naringenin 7-O-beta-D-glucoside + H2O <=> Naringenin + beta-D-Glucose (R13081, EC 3.2.1.21). Catalysed by beta-glucosidase: L203_100529.
- Very-long-chain acyl-CoA <=> Very-long-chain trans-2,3-dehydroacyl-CoA. Very-long-chain acyl-CoA + NADP+ <=> Very-long-chain trans-2,3-dehydroacyl-CoA + NADPH + H+ (R10828, EC 1.3.1.93). Catalysed by very-long-chain enoyl-CoA reductase: L203_102093 (91086305).
- (S)-4-Hydroxymandelonitrile <=> Dhurrin. Dhurrin + H2O <=> (S)-4-Hydroxymandelonitrile + beta-D-Glucose (R10035, EC 3.2.1.21). Catalysed by beta-glucosidase: L203_100529.
- Sphinganine <=> Sphinganine 1-phosphate. ATP + Sphinganine <=> ADP + Sphinganine 1-phosphate (R02976, EC 2.7.1.91). Catalysed by sphingosine kinase: L203_100166.
- Sphinganine 1-phosphate <=> Ethanolamine phosphate. Sphinganine 1-phosphate <=> Ethanolamine phosphate + Hexadecanal (R02464, EC 4.1.2.27). Catalysed by sphinganine-1-phosphate aldolase: L203_102309.
- Sphinganine <=> Dihydroceramide. Dihydroceramide + H2O <=> Fatty acid + Sphinganine (R06518, EC 3.5.1.23). Catalysed by dihydroceramidase: L203_101688 (91085901).
- Dihydroceramide <=> Phytoceramide. Dihydroceramide + 2 Ferrocytochrome b5 + Oxygen + 2 H+ <=> Phytoceramide + 2 Ferricytochrome b5 + H2O (R06526, EC 1.14.18.5). Catalysed by sphinganine C4-monooxygenase: L203_101957 (91086169).
- Sphinganine <=> Sphinganine 1-phosphate. Sphinganine 1-phosphate + H2O <=> Sphinganine + Orthophosphate (R06520, EC 3.1.3.4, 3.1.3.-). Catalysed by dihydrosphingosine 1-phosphate phosphatase: L203_102975 (91087186).
- Sphinganine <=> Phytosphingosine. Sphinganine + 2 Ferrocytochrome b5 + Oxygen + 2 H+ <=> Phytosphingosine + 2 Ferricytochrome b5 + H2O (R06525, EC 1.14.18.5). Catalysed by sphinganine C4-monooxygenase: L203_101957.
- Phytosphingosine <=> Phytoceramide. C26-CoA + Phytosphingosine <=> CoA + Phytoceramide (R06527, EC 2.3.1.297). Catalysed by very-long-chain ceramide synthase: L203_104202, L203_105416, L203_105417.
- N-Acylsphingosine <=> Sphingomyelin. Sphingomyelin + H2O <=> N-Acylsphingosine + Choline phosphate (R02541, EC 3.1.4.12). Catalysed by sphingomyelin phosphodiesterase 2: L203_100935 (91085149).
- S-(Hydroxymethyl)glutathione <=> S-Formylglutathione. S-(Hydroxymethyl)glutathione + NAD+ <=> S-Formylglutathione + NADH + H+ (R06983, EC 1.1.1.284). Catalysed by S-(hydroxymethyl)glutathione dehydrogenase / alcohol dehydrogenase: L203_100296.
- S-Formylglutathione <=> Formate. S-Formylglutathione + H2O <=> Formate + Glutathione (R00527, EC 3.1.2.12). Catalysed by S-formylglutathione hydrolase: L203_100512 (91084728).
- 5-Oxoproline <=> L-Glutamate. ATP + 5-Oxoproline + 2 H2O <=> ADP + Orthophosphate + L-Glutamate (R00251, EC 3.5.2.9). Catalysed by 5-oxoprolinase (ATP-hydrolysing): L203_100517 (91084733).
- Propanoate <=> Propanoyl-CoA. ATP + Propanoate + CoA <=> AMP + Diphosphate + Propanoyl-CoA (R00925, EC 6.2.1.1). Catalysed by acetyl-CoA synthetase: L203_104884.
- Propanoate <=> Propanoyl phosphate. ATP + Propanoate <=> ADP + Propanoyl phosphate (R01353, EC 2.7.2.1). Catalysed by acetate kinase: L203_105780.
- D-Tagatose 6-phosphate <=> D-Tagatose 1,6-bisphosphate. D-Tagatose 6-phosphate + ATP <=> D-Tagatose 1,6-bisphosphate + ADP (R03236, EC 2.7.1.11). Catalysed by 6-phosphofructokinase 1: L203_104635.
- D-Tagatose 6-phosphate <=> D-Tagatose 1,6-bisphosphate. CTP + D-Tagatose 6-phosphate <=> CDP + D-Tagatose 1,6-bisphosphate (R03237, EC 2.7.1.11). Catalysed by 6-phosphofructokinase 1: L203_104635.
- D-Tagatose 6-phosphate <=> D-Tagatose 1,6-bisphosphate. UTP + D-Tagatose 6-phosphate <=> UDP + D-Tagatose 1,6-bisphosphate (R03238, EC 2.7.1.11). Catalysed by 6-phosphofructokinase 1: L203_104635.
- D-Tagatose 6-phosphate <=> D-Tagatose 1,6-bisphosphate. ITP + D-Tagatose 6-phosphate <=> IDP + D-Tagatose 1,6-bisphosphate (R03239, EC 2.7.1.11). Catalysed by 6-phosphofructokinase 1: L203_104635.
- myo-Inositol 4-phosphate <=> myo-Inositol. myo-Inositol 4-phosphate + H2O <=> myo-Inositol + Orthophosphate (R01186, EC 3.1.3.25). Catalysed by myo-inositol-1(or 4)-monophosphatase: L203_105034.
- D-myo-Inositol 1,4,5-trisphosphate <=> 1D-myo-Inositol 1,4,5,6-tetrakisphosphate. ATP + D-myo-Inositol 1,4,5-trisphosphate <=> ADP + 1D-myo-Inositol 1,4,5,6-tetrakisphosphate (R05800, EC 2.7.1.151). Catalysed by inositol-polyphosphate multikinase: L203_101023, L203_106435.
- 1D-myo-Inositol 1,4,5,6-tetrakisphosphate <=> 1D-myo-Inositol 1,3,4,5,6-pentakisphosphate. ATP + 1D-myo-Inositol 1,4,5,6-tetrakisphosphate <=> ADP + 1D-myo-Inositol 1,3,4,5,6-pentakisphosphate (R05801, EC 2.7.1.151). Catalysed by inositol-polyphosphate multikinase: L203_101023, L203_106435.
- Glycerone <=> Glycerol. Glycerol + NADP+ <=> Glycerone + NADPH + H+ (R01039, EC 1.1.1.156). Catalysed by glycerol 2-dehydrogenase (NADP+): L203_100269 (91084485).
- 4-Aminobutyraldehyde <=> 4-Aminobutanoate. 4-Aminobutyraldehyde + NADP+ + H2O <=> 4-Aminobutanoate + NADPH + H+ (R01986, EC 1.2.1.3). Catalysed by aldehyde dehydrogenase (NAD+): L203_101206, L203_103783, L203_106424; aldehyde dehydrogenase family 7 member A1: L203_104802.
- 4-Aminobutyraldehyde <=> 4-Aminobutanoate. 4-Aminobutyraldehyde + NAD+ + H2O <=> 4-Aminobutanoate + NADH + H+ (R02549, EC 1.2.1.3). Catalysed by aldehyde dehydrogenase (NAD+): L203_101206, L203_103783, L203_106424; aldehyde dehydrogenase family 7 member A1: L203_104802.
- 5-Hydroxy-L-tryptophan <=> 5-Hydroxyindolepyruvate. 5-Hydroxy-L-tryptophan + 2-Oxoglutarate <=> 5-Hydroxyindolepyruvate + L-Glutamate (R02700, EC 2.6.1.27). Catalysed by tryptophan aminotransferase: L203_103005.
- 5-Hydroxy-L-tryptophan <=> 5-Hydroxy-N-formylkynurenine. 5-Hydroxy-L-tryptophan + Oxygen <=> 5-Hydroxy-N-formylkynurenine (R02702, EC 1.13.11.52). Catalysed by indoleamine 2,3-dioxygenase: L203_105557.
- 3,4-Dihydroxymandelaldehyde <=> 3,4-Dihydroxyphenylethyleneglycol. 3,4-Dihydroxyphenylethyleneglycol + NAD+ <=> 3,4-Dihydroxymandelaldehyde + NADH + H+ (R04880, EC 1.1.1.1). Catalysed by S-(hydroxymethyl)glutathione dehydrogenase / alcohol dehydrogenase: L203_100296; alcohol dehydrogenase, propanol-preferring: L203_101445.
- Creatinine <=> N-Methylhydantoin. Creatinine + H2O <=> N-Methylhydantoin + Ammonia (R02922, EC 3.5.4.21). Catalysed by cytosine/creatinine deaminase: L203_105088.
- L-Glutamate 5-semialdehyde <=> L-Glutamate. L-Glutamate 5-semialdehyde + NAD+ + H2O <=> L-Glutamate + NADH + H+ (R00245, EC 1.2.1.88). Catalysed by 1-pyrroline-5-carboxylate dehydrogenase: L203_105680.
- 3'-Phosphoadenylyl sulfate <=> Adenylyl sulfate. 3'-Phosphoadenylyl sulfate + H2O <=> Adenylyl sulfate + Orthophosphate (R00508, EC 3.1.3.7). Catalysed by 3'(2'), 5'-bisphosphate nucleotidase: L203_103598 (91087809).
- 1-Alkyl-2-acylglycerol <=> 1-Alkyl-2-acylglycerophosphoethanolamine. CDP-ethanolamine + 1-Alkyl-2-acylglycerol <=> CMP + 1-Alkyl-2-acylglycerophosphoethanolamine (R06364, EC 2.7.8.1). Catalysed by ethanolaminephosphotransferase: L203_104134.
- sn-Glycerol 3-phosphate <=> Glycerone phosphate. sn-Glycerol 3-phosphate + NAD+ <=> Glycerone phosphate + NADH + H+ (R00842, EC 1.1.1.8). Catalysed by glycerol-3-phosphate dehydrogenase (NAD+): L203_100551 (91084767), L203_103329 (91087540).
- sn-Glycerol 3-phosphate <=> Glycerol. ATP + Glycerol <=> ADP + sn-Glycerol 3-phosphate (R00847, EC 2.7.1.30). Catalysed by glycerol kinase: L203_100157 (91084373).
- sn-Glycerol 3-phosphate <=> Glycerone phosphate. sn-Glycerol 3-phosphate + FAD <=> Glycerone phosphate + FADH2 (R00848, EC 1.1.5.3). Catalysed by glycerol-3-phosphate dehydrogenase: L203_105487 (91089696).
- 2-Acetyl-1-alkyl-sn-glycero-3-phosphocholine <=> 1-Organyl-2-lyso-sn-glycero-3-phosphocholine. Acetyl-CoA + 1-Organyl-2-lyso-sn-glycero-3-phosphocholine <=> CoA + 2-Acetyl-1-alkyl-sn-glycero-3-phosphocholine (R03437, EC 2.3.1.67). Catalysed by lysophospholipid acyltransferase: L203_103611.
- 2-Acetyl-1-alkyl-sn-glycero-3-phosphocholine <=> 1-Organyl-2-lyso-sn-glycero-3-phosphocholine. 2-Acetyl-1-alkyl-sn-glycero-3-phosphocholine + H2O <=> 1-Organyl-2-lyso-sn-glycero-3-phosphocholine + Acetate (R04452, EC 3.1.1.47). Catalysed by platelet-activating factor acetylhydrolase: L203_101340 (91085553); platelet-activating factor acetylhydrolase IB subunit alpha: L203_106071 (91090279).
- 1,2-Diacyl-sn-glycerol <=> Triacylglycerol. Phospholipid + 1,2-Diacyl-sn-glycerol <=> Lysophospholipid + Triacylglycerol (R05333, EC 2.3.1.158). Catalysed by phospholipid:diacylglycerol acyltransferase: L203_106301 (91090509).
- 1,2-Diacyl-sn-glycerol <=> Phosphatidate. CTP + 1,2-Diacyl-sn-glycerol <=> CDP + Phosphatidate (R09944, EC 2.7.1.174). Catalysed by diacylglycerol kinase (CTP): L203_104739 (91088949).
- 3-(Methylthio)propanoate <=> 1,2-Dihydroxy-5-(methylthio)pent-1-en-3-one. 1,2-Dihydroxy-5-(methylthio)pent-1-en-3-one + Oxygen <=> 3-(Methylthio)propanoate + Formate + CO (R07363, EC 1.13.11.53). Catalysed by 1,2-dihydroxy-3-keto-5-methylthiopentene dioxygenase: L203_101199.
- Phytic acid <=> 1-Diphosinositol pentakisphosphate. ATP + Phytic acid <=> ADP + 1-Diphosinositol pentakisphosphate (R05799, EC 2.7.4.24). Catalysed by inositol-hexakisphosphate/diphosphoinositol-pentakisphosphate 1-kinase: L203_101029 (91085243).
- 1-Diphosinositol pentakisphosphate <=> 1D-myo-Inositol 1,5-bis(diphosphate) 2,3,4,6-tetrakisphosphate. ATP + 1-Diphosinositol pentakisphosphate <=> ADP + 1D-myo-Inositol 1,5-bis(diphosphate) 2,3,4,6-tetrakisphosphate (R10548, EC 2.7.4.21). Catalysed by inositol-hexakisphosphate 5-kinase: L203_100783 (91084997).
- Phytic acid <=> 5-PP-InsP5. ATP + Phytic acid <=> ADP + 5-PP-InsP5 (R09087, EC 2.7.4.21). Catalysed by inositol-hexakisphosphate 5-kinase: L203_100783.
- 5-PP-InsP5 <=> 1D-myo-Inositol 1,5-bis(diphosphate) 2,3,4,6-tetrakisphosphate. ATP + 5-PP-InsP5 <=> ADP + 1D-myo-Inositol 1,5-bis(diphosphate) 2,3,4,6-tetrakisphosphate (R08964, EC 2.7.4.24). Catalysed by inositol-hexakisphosphate/diphosphoinositol-pentakisphosphate 1-kinase: L203_101029.
- 1-Acylglycerol <=> 1,2-Diacyl-sn-glycerol. Acyl-CoA + 1-Acylglycerol <=> CoA + 1,2-Diacyl-sn-glycerol (R03755, EC 2.3.1.22). Catalysed by 2-acylglycerol O-acyltransferase 2: L203_103209 (91087420).
- 1-Acylglycerol <=> 1,2-Diacyl-sn-glycerol. 2,3-Dehydroacyl-CoA + 1-Acylglycerol <=> CoA + 1,2-Diacyl-sn-glycerol (R03756, EC 2.3.1.22). Catalysed by 2-acylglycerol O-acyltransferase 2: L203_103209.
- Phosphatidylethanolamine <=> Phosphatidate. Phosphatidylethanolamine + H2O <=> Ethanolamine + Phosphatidate (R02051, EC 3.1.4.4). Catalysed by phospholipase D1/2: L203_102128, L203_103942.
- CDP-diacylglycerol <=> Phosphatidylglycerophosphate. CDP-diacylglycerol + sn-Glycerol 3-phosphate <=> CMP + Phosphatidylglycerophosphate (R01801, EC 2.7.8.5). Catalysed by CDP-diacylglycerol---glycerol-3-phosphate 3-phosphatidyltransferase: L203_105522 (91089731).
- CDP-diacylglycerol + Phosphatidylglycerol <=> Cardiolipin. Phosphatidylglycerol + CDP-diacylglycerol <=> Cardiolipin + CMP (R02030, EC 2.7.8.41). Catalysed by cardiolipin synthase (CMP-forming): L203_104361 (91088571).
- D-Glucose 6-phosphate <=> D-Glucose. ATP + D-Glucose <=> ADP + D-Glucose 6-phosphate (R00299, EC 2.7.1.1). Catalysed by hexokinase: L203_100467, L203_102427.
- D-Glucose 6-phosphate <=> D-Fructose 6-phosphate (R00771, EC 5.3.1.9). Catalysed by glucose-6-phosphate isomerase: L203_101875.
- D-Glucose 6-phosphate <=> 1D-myo-Inositol 3-phosphate (R07324, EC 5.5.1.4). Catalysed by myo-inositol-1-phosphate synthase: L203_106000 (91090208).
- Glutathione <=> Cys-Gly. Glutathione + H2O <=> Cys-Gly + L-Glutamate (R00494, EC 3.4.19.13). Catalysed by gamma-glutamyltranspeptidase / glutathione hydrolase / leukotriene-C4 hydrolase: L203_102638 (91086849).
- Cys-Gly <=> Glycine + L-Cysteine. Cys-Gly + H2O <=> L-Cysteine + Glycine (R00899, EC 3.4.13.-). Catalysed by Cys-Gly metallodipeptidase DUG1: L203_103447 (91087658).
- Glutathione <=> (5-L-Glutamyl)-L-amino acid. Glutathione + L-Amino acid <=> Cys-Gly + (5-L-Glutamyl)-L-amino acid (R01262, EC 2.3.2.2). Catalysed by gamma-glutamyltranspeptidase / glutathione hydrolase / leukotriene-C4 hydrolase: L203_102638.
- R-S-Glutathione <=> R-S-Cysteinylglycine. R-S-Glutathione + H2O <=> R-S-Cysteinylglycine + L-Glutamate (R03916, EC 2.3.2.2). Catalysed by gamma-glutamyltranspeptidase / glutathione hydrolase / leukotriene-C4 hydrolase: L203_102638.
- R-S-Cysteinylglycine <=> S-Substituted L-cysteine. R-S-Cysteinylglycine + H2O <=> S-Substituted L-cysteine + Glycine (R04951, EC 3.4.13.-). Catalysed by Cys-Gly metallodipeptidase DUG1: L203_103447.
- Glutathione disulfide <=> Glutathione. 2 Glutathione + NADP+ <=> Glutathione disulfide + NADPH + H+ (R00115, EC 1.8.1.7). Catalysed by glutathione reductase (NADPH): L203_102119 (91086331).
- Glutathione <=> 5-Oxoproline + Cys-Gly. Glutathione <=> Cys-Gly + 5-Oxoproline (R11861, EC 4.3.2.7). Catalysed by glutathione-specific gamma-glutamylcyclotransferase: L203_100004 (91084220).
- Glutathione disulfide <=> Glutathione. 2 Glutathione + ROOH <=> Glutathione disulfide + H2O + ROH (R12578, EC 1.11.1.27). Catalysed by glutaredoxin/glutathione-dependent peroxiredoxin: L203_104436 (91088646).
- Dolichyl diphosphate <=> Dolichyl phosphate. Dolichyl diphosphate + H2O <=> Dolichyl phosphate + Orthophosphate (R01004, EC 3.6.1.43). Catalysed by dolichyldiphosphatase: L203_100702 (91084916).
- Pyridoxal <=> Pyridoxal phosphate. Pyridoxal phosphate + H2O <=> Pyridoxal + Orthophosphate (R00173, EC 3.1.3.74). Catalysed by pyridoxal phosphate phosphatase PHOSPHO2: L203_101639.
- P1,P3-Bis(5'-adenosyl) triphosphate <=> ADP. P1,P3-Bis(5'-adenosyl) triphosphate + H2O <=> ADP + AMP (R00187, EC 3.6.1.29). Catalysed by bis(5'-adenosyl)-triphosphatase: L203_105690 (91089899).
- L-Asparagine <=> L-Aspartate. ATP + L-Aspartate + L-Glutamine + H2O <=> AMP + Diphosphate + L-Asparagine + L-Glutamate (R00578, EC 6.3.5.4). Catalysed by asparagine synthase (glutamine-hydrolysing): L203_102337 (91086549).
- ITP <=> IDP. ITP + H2O <=> IDP + Orthophosphate (R00719, EC 3.6.1.5). Catalysed by Golgi apyrase: L203_103217.
- IDP <=> IMP. IDP + H2O <=> IMP + Orthophosphate (R00961, EC 3.6.1.5). Catalysed by Golgi apyrase: L203_103217.

The pathway described above: Metabolic pathways - Cryptococcus depauperatus
KEGG pathway cdep01100
